Pathway: Steroid degradation - Nocardioides sp. TF02-7
KEGG pathway nof00984
Organism: Nocardioides sp. TF02-7 (Prokaryotes > Bacteria > Actinomycetota > Nocardioides)
Derived from the reference map by orthology, which does not show that the pathway is active here.
Only part of this genome's gene assignments is listed here.
Class: Metabolism > Xenobiotics biodegradation and metabolism

[Reactions]
  3-Hydroxy-5,9,17-trioxo-4,5:9,10-disecoandrosta-1(10),2-dien-4-oate => 3-[(3aS,4S,7aS)-7a-Methyl-1,5-dioxo-octahydro-1H-inden-4-yl]propanoate. 3-Hydroxy-5,9,17-trioxo-4,5:9,10-disecoandrosta-1(10),2-dien-4-oate + H2O <=> 3-[(3aS,4S,7aS)-7a-Methyl-1,5-dioxo-octahydro-1H-inden-4-yl]propanoate + (2Z,4Z)-2-Hydroxyhexa-2,4-dienoate (R09883, EC 3.7.1.17). Catalysed by 4,5:9,10-diseco-3-hydroxy-5,9,17-trioxoandrosta-1(10),2-diene-4-oate hydrolase: MF408_21030.
